Cardiolipin Biosynthesis CL(13:0/21:0/i-22:0/i-22:0) (PW197640)

Organism: Homo sapiens
Category: Metabolic

Reactions among these elements:
1. Dihydroxyacetone phosphate + NADH => Glycerol 3-phosphate + NAD; catalysed by Glycerol-3-phosphate dehydrogenase [NAD(+)], cytoplasmic (GPD1)

Proteins:
Glycerol-3-phosphate dehydrogenase [NAD(+)], cytoplasmic (GPD1, P21695); 1-Acyl-sn-glycerol-3-phosphate acyltransferase epsilon (AGPAT5, Q9NUQ2); Phosphatidate cytidylyltransferase 2 (CDS2, O95674); CDP-diacylglycerol--glycerol-3-phosphate 3-phosphatidyltransferase, mitochondrial (PGS1, Q32NB8); Phosphatidylglycerophosphatase and protein-tyrosine phosphatase 1 (PTPMT1, Q8WUK0); Cardiolipin synthase (CRLS1, Q9UJA2); Glycerol-3-phosphate acyltransferase

Genes in the diagram:
GPAM

Metabolites:
CDP-DG(i-22:0/i-22:0); Coenzyme A; Cytidine monophosphate; Cytidine triphosphate; Dihydroxyacetone phosphate; Glycerol 3-phosphate; Heneicosanoyl-CoA; Hydrogen Ion; NAD; NADH; PG(16:0/16:0); Phosphate; Pyrophosphate; Tridecanoyl-CoA; Water

Description:
Cardiolipin (CL) is an important component of the inner mitochondrial membrane where it constitutes about 20% of the total lipid composition. It is essential for the optimal function of numerous enzymes that are involved in mitochondrial energy metabolism (Wikipedia). Cardiolipin biosynthesis occurs mainly in the mitochondria, but there also exists an alternative synthesis route for CDP-diacylglycerol that takes place in the endoplasmic reticulum. This second route may supplement this pathway. All membrane-localized enzymes are coloured dark green in the image. First, dihydroxyacetone phosphate (or glycerone phosphate) from glycolysis is used by the cytosolic enzyme glycerol-3-phosphate dehydrogenase [NAD(+)] to synthesize sn-glycerol 3-phosphate. Second, the mitochondrial outer membrane enzyme glycerol-3-phosphate acyltransferase esterifies an acyl-group to the sn-1 position of sn-glycerol 3-phosphate to form 1-acyl-sn-glycerol 3-phosphate (lysophosphatidic acid or LPA). Third, the enzyme 1-acyl-sn-glycerol-3-phosphate acyltransferase converts LPA into phosphatidic acid (PA or 1,2-diacyl-sn-glycerol 3-phosphate) by esterifying an acyl-group to the sn-2 position of the glycerol backbone. PA is then transferred to the inner mitochondrial membrane to continue cardiolipin synthesis. Fourth, magnesium-dependent phosphatidate cytidylyltransferase catalyzes the conversion of PA into CDP-diacylglycerol. Fifth, CDP-diacylglycerol--glycerol-3-phosphate 3-phosphatidyltransferase synthesizes phosphatidylglycerophosphate (PGP). Sixth, phosphatidylglycerophosphatase and protein-tyrosine phosphatase dephosphorylates PGP to form phosphatidylglycerol (PG). Last, cardiolipin synthase catalyzes the synthesis of cardiolipin by transferring a phosphatidyl group from a second CDP-diacylglycerol to PG. It requires a divalent metal cation cofactor.

References:
PMID 16678169, PMID 21173190, PMID 22409430, PMID 18238778, PMID 16460752